Glycerophospholipid metabolism in Staphylococcus aureus M0964 (part 1 of 2)
Subsystem of AGORA2 Staphylococcus aureus M0964, a genome-scale metabolic model of Staphylococcus aureus M0964, version 2.01. It holds 160 reactions and 22 genes.

1. 14-methyl-hexa-decanoyl-ACP[acyl-carrier-protein] transferase (AIHPDCOATA), EC 2.3.1.180
   14-methyl-hexa-decanoyl-ACP + CoA ⇌ acyl carrier protein + fa12coa,Anteiso-C17:0 CoA Anteisoheptadecanoyl-CoA  (cytosol)
   Genes: WUM_RS09685

2. 2-methylbutanoyl-CoA[acyl-carrier-protein] transferase (2MBCOATA), EC 2.3.1.180
   2-methylbutanoyl-CoA(4-) + acyl carrier protein ⇌ 2-methylbutanoyl-ACP,2-methylbutyryl-ACP + CoA  (cytosol)
   Genes: WUM_RS09685

3. 12-methyl-tetra-decanoyl-ACP[acyl-carrier-protein] transferase (AIPDCOATA), EC 2.3.1.180
   12-methyl-tetra-decanoyl-ACP + CoA ⇌ acyl carrier protein + fa4coa,Anteiso-C15:0 CoA Anteisopentadecanoyl-CoA  (cytosol)
   Genes: WUM_RS09685

4. 2-methylpropionyl-CoA[acyl-carrier-protein] transferase (IBCOATA), EC 2.3.1.180
   acyl carrier protein + isobutyryl-CoA(4-) ⇌ 2-methylpropionyl-ACP,isobutyryl-ACP + CoA  (cytosol)
   Genes: WUM_RS09685

5. 14-methyl-pentadecanoyl-ACP[acyl-carrier-protein] transferase (IHDCOATA), EC 2.3.1.180
   14-methyl-pentadecanoyl-ACP + CoA ⇌ acyl carrier protein + fa6coa,Iso-C16:0 CoA Isohexadecanoyl-CoA  (cytosol)
   Genes: WUM_RS09685

6. 15-methyl-hexa-decanoyl-ACP[acyl-carrier-protein] transferase (IHPDCOATA), EC 2.3.1.180
   15-methyl-hexa-decanoyl-ACP + CoA ⇌ acyl carrier protein + fa11coa, Iso-C17:0 CoA Isoheptadecanoyl-CoA  (cytosol)
   Genes: WUM_RS09685

7. 13-methyl-tetra-decanoyl-ACP[acyl-carrier-protein] transferase (IPDCOATA), EC 2.3.1.180
   13-methyl-tetra-decanoyl-ACP + CoA ⇌ acyl carrier protein + fa3coa,Iso-C15:0 CoA Isopentadecanoyl-CoA  (cytosol)
   Genes: WUM_RS09685

8. 12-methyl-tridecanoyl-ACP[acyl-carrier-protein] transferase (ITDCOATA), EC 2.3.1.180
   12-methyl-tridecanoyl-ACP + CoA ⇌ acyl carrier protein + fa1coa,Iso-C14:0 CoA Isotetradecanoyl-CoA  (cytosol)
   Genes: WUM_RS09685

9. 3-methylbutanoyl-CoA[acyl-carrier-protein] transferase (IVCOATA), EC 2.3.1.180
   acyl carrier protein + Isovaleryl-CoA ⇌ 3-methylbutanoyl-ACP,isovaleryl-ACP + CoA  (cytosol)
   Genes: WUM_RS09685

10. hexadecanoyl-ACP[acyl-carrier-protein] transferase (PMTCOATA), EC 2.3.1.180
   CoA + Palmitoyl-ACP (n-C16:0ACP) ⇌ acyl carrier protein + Palmitoyl-CoA (n-C16:0CoA)  (cytosol)
   Genes: WUM_RS09685

11. stearyl-ACP[acyl-carrier-protein] transferase (STCOATA), EC 2.3.1.180
   CoA + Octadecanoyl-ACP (n-C18:0ACP) ⇌ acyl carrier protein + Stearoyl-CoA (n-C18:0CoA)  (cytosol)
   Genes: WUM_RS09685

12. tetradecanoyl-ACP[acyl-carrier-protein] transferase (TDCOATA), EC 2.3.1.180
   CoA + Myristoyl-ACP (n-C14:0ACP) ⇌ acyl carrier protein + Tetradecanoyl-CoA (n-C14:0CoA)  (cytosol)
   Genes: WUM_RS09685

13. myristoyl-1-acylglycerol-3-phosphate O-acyltransferase (ACOAAGPAT140), EC 2.3.1.51
   1-tetradecanoyl-sn-glycerol 3-phosphate + Tetradecanoyl-CoA (n-C14:0CoA) → CoA + 1,2-ditetradecanoyl-sn-glycerol 3-phosphate  (cytosol)
   Genes: WUM_RS12440

14. CDP-diacylglycerol synthetase (n-C14:0) (DASYN140), EC 2.7.7.41
   CTP + H+ + 1,2-ditetradecanoyl-sn-glycerol 3-phosphate → CDP-1,2-ditetradecanoylglycerol + Diphosphate  (cytosol)
   Genes: WUM_RS09845

15. Phosphatidylglycerol synthase (n-C14:0) (PGSA140), EC 2.7.8.5
   CDP-1,2-ditetradecanoylglycerol + Glycerol 3-phosphate → CMP + H+ + Phosphatidylglycerophosphate (ditetradecanoyl, n-C14:0)  (cytosol)
   Genes: WUM_RS09955

16. stearoyl-1-acylglycerol-3-phosphate O-acyltransferase (ACOAAGPAT180), EC 2.3.1.51
   1-octadecanoyl-sn-glycerol 3-phosphate + Stearoyl-CoA (n-C18:0CoA) → CoA + 1,2-dioctadecanoyl-sn-glycerol 3-phosphate  (cytosol)
   Genes: WUM_RS12440

17. CDP-diacylglycerol synthetase (n-C18:0) (DASYN180), EC 2.7.7.41
   CTP + H+ + 1,2-dioctadecanoyl-sn-glycerol 3-phosphate → CDP-1,2-dioctadecanoylglycerol + Diphosphate  (cytosol)
   Genes: WUM_RS09845

18. Phosphatidylglycerol synthase (n-C18:0) (PGSA180), EC 2.7.8.5
   CDP-1,2-dioctadecanoylglycerol + Glycerol 3-phosphate → CMP + H+ + Phosphatidylglycerophosphate (dioctadecanoyl, n-C18:0)  (cytosol)
   Genes: WUM_RS09955

19. phosphatidylglycerol phosphate phosphatase (n-C18:0) (PGPP180), EC 3.1.3.27
   H2O + Phosphatidylglycerophosphate (dioctadecanoyl, n-C18:0) → Phosphatidylglycerol (dioctadecanoyl, n-C18:0) + phosphate  (cytosol)

20. stearoyl-cardiolipin synthase (CLPNS180), EC 2.7.8.-
   2 Phosphatidylglycerol (dioctadecanoyl, n-C18:0) ⇌ cardiolipin (tetraoctadecanoyl, n-C18:0) + Glycerol  (cytosol)
   Genes: WUM_RS10135 or WUM_RS14290

21. myristoyl-cardiolipin synthase (CLPNS140), EC 2.7.8.-
   2 Phosphatidylglycerol (ditetradecanoyl, n-C14:0) ⇌ cardiolipin (tetratetradecanoyl, n-C14:0) + Glycerol  (cytosol)
   Genes: WUM_RS10135 or WUM_RS14290

22. palmitoyl-cardiolipin synthase (CLPNS160), EC 2.7.8.-
   2 Phosphatidylglycerol (dihexadecanoyl, n-C16:0) ⇌ cardiolipin (tetrahexadecanoyl, n-C16:0) + Glycerol  (cytosol)
   Genes: WUM_RS14290 or WUM_RS10135

23. anteisopentadecanoyl-cardiolipin synthase (CLPNSAI15), EC 2.7.8.-
   2 Phosphatidylglycerol (12-methyl-tetradecanoyl, anteiso-C15) ⇌ cardiolipin (12-methyl-tetradecanoyl, anteiso-C15) + Glycerol  (cytosol)
   Genes: WUM_RS14290 or WUM_RS10135

24. anteisoheptadecanoyl-cardiolipin synthase (CLPNSAI17), EC 2.7.8.-
   2 Phosphatidylglycerol (14-methyl-hexadecanoyl, anteiso-C17) ⇌ cardiolipin (14-methyl-hexadecanoyl, anteiso-C17) + Glycerol  (cytosol)
   Genes: WUM_RS10135 or WUM_RS14290

25. isotetradecanoyl-cardiolipin synthase (CLPNSI14), EC 2.7.8.-
   2 Phosphatidylglycerol (12-methyltridecanoyl, iso-C14) ⇌ cardiolipin (12-methyl-tridecanoyl, iso-C14) + Glycerol  (cytosol)
   Genes: WUM_RS14290 or WUM_RS10135

26. isopentadecanoyl-cardiolipin synthase (CLPNSI15), EC 2.7.8.-
   2 Phosphatidylglycerol (13-methyltetradecanoyl, iso-C15) ⇌ cardiolipin (13-methyl-tetradecanoyl, iso-C15) + Glycerol  (cytosol)
   Genes: WUM_RS10135 or WUM_RS14290

27. isohexadecanoyl-cardiolipin synthase (CLPNSI16), EC 2.7.8.-
   2 Phosphatidylglycerol (14-methylpentadecanoyl, iso-C16) ⇌ cardiolipin (14-methyl-pentadecanoyl, iso-C16) + Glycerol  (cytosol)
   Genes: WUM_RS10135 or WUM_RS14290

28. isoheptadecanoyl-cardiolipin synthase (CLPNSI17), EC 2.7.8.-
   2 Phosphatidylglycerol (15-methyl-hexadecanoyl, iso-C17) ⇌ cardiolipin (15-methyl-hexadecanoyl, iso-C17) + Glycerol  (cytosol)
   Genes: WUM_RS14290 or WUM_RS10135

29. Glycerol Kinase (GLYK), EC 2.7.1.30
   ATP + Glycerol → ADP + Glycerol 3-phosphate + H+  (cytosol)
   Genes: WUM_RS10035

30. glycerol-3-phosphate acyltransferase (C12:0) (G3PAT120), EC 2.3.1.15
   Dodecanoyl-ACP (n-C12:0ACP) + Glycerol 3-phosphate → 1-acyl-sn-glycerol 3-phosphate(2-) + acyl carrier protein  (cytosol)
   Genes: WUM_RS09680 and WUM_RS10305

31. 1-tetradecanoyl-sn-glycerol 3-phosphate O-acyltransferase (n-C12:0) (AGPAT120), EC 2.3.1.51
   1-acyl-sn-glycerol 3-phosphate(2-) + Dodecanoyl-ACP (n-C12:0ACP) → acyl carrier protein + 1,2-didodecanoyl-sn-glycerol 3-phosphate  (cytosol)
   Genes: WUM_RS12440

32. CDP-diacylglycerol synthetase (n-C12:0) (DASYN120), EC 2.7.7.41
   CTP + H+ + 1,2-didodecanoyl-sn-glycerol 3-phosphate → CDP-1,2-didodecanoylglycerol + Diphosphate  (cytosol)
   Genes: WUM_RS09845

33. Phosphatidylglycerol synthase (n-C12:0) (PGSA120), EC 2.7.8.5
   CDP-1,2-didodecanoylglycerol + Glycerol 3-phosphate → CMP + H+ + Phosphatidylglycerophosphate (didodecanoyl, n-C12:0)  (cytosol)
   Genes: WUM_RS09955

34. Lysophospholipase L1 (2-acylglycerophosphotidate, n-C12:0) (LPLIPAL1A120), EC 3.1.1.5
   1-acyl-sn-glycerol 3-phosphate(2-) + H2O → laurate + Glycerol 3-phosphate + H+  (cytosol)
   Genes: WUM_RS10045 or WUM_RS12615

35. glycerol-3-phosphate acyltransferase (C14:0) (G3PAT140), EC 2.3.1.15
   Glycerol 3-phosphate + Myristoyl-ACP (n-C14:0ACP) → 1-tetradecanoyl-sn-glycerol 3-phosphate + acyl carrier protein  (cytosol)
   Genes: WUM_RS09680 and WUM_RS10305

36. 1-tetradecanoyl-sn-glycerol 3-phosphate O-acyltransferase (n-C14:0) (AGPAT140), EC 2.3.1.51
   1-tetradecanoyl-sn-glycerol 3-phosphate + Myristoyl-ACP (n-C14:0ACP) → acyl carrier protein + 1,2-ditetradecanoyl-sn-glycerol 3-phosphate  (cytosol)
   Genes: WUM_RS12440

37. Lysophospholipase L1 (2-acylglycerophosphotidate, n-C14:0) (LPLIPAL1A140), EC 3.1.1.5
   1-tetradecanoyl-sn-glycerol 3-phosphate + H2O → Glycerol 3-phosphate + H+ + tetradecanoate (n-C14:0)  (cytosol)
   Genes: WUM_RS12615 or WUM_RS10045

38. glycerol-3-phosphate acyltransferase (C14:1) (G3PAT141), EC 2.3.1.15
   Glycerol 3-phosphate + cis-tetradec-7-enoyl-[acyl-carrier protein] (n-C14:1) → 1-tetradec-7-enoyl-sn-glycerol 3-phosphate + acyl carrier protein  (cytosol)
   Genes: WUM_RS09680 and WUM_RS10305

39. 1-tetradec-7-enoyl-sn-glycerol 3-phosphate O-acyltransferase (n-C14:1) (AGPAT141), EC 2.3.1.51
   1-tetradec-7-enoyl-sn-glycerol 3-phosphate + cis-tetradec-7-enoyl-[acyl-carrier protein] (n-C14:1) → acyl carrier protein + 1,2-ditetradec-7-enoyl-sn-glycerol 3-phosphate  (cytosol)
   Genes: WUM_RS12440

40. CDP-diacylglycerol synthetase (n-C14:1) (DASYN141), EC 2.7.7.41
   CTP + H+ + 1,2-ditetradec-7-enoyl-sn-glycerol 3-phosphate → CDP-1,2-ditetradec-7-enoylglycerol + Diphosphate  (cytosol)
   Genes: WUM_RS09845

41. Phosphatidylglycerol synthase (n-C14:1) (PGSA141), EC 2.7.8.5
   CDP-1,2-ditetradec-7-enoylglycerol + Glycerol 3-phosphate → CMP + H+ + Phosphatidylglycerophosphate (ditetradec-7-enoyl, n-C14:1)  (cytosol)
   Genes: WUM_RS09955

42. Lysophospholipase L1 (2-acylglycerophosphotidate, n-C14:1) (LPLIPAL1A141), EC 3.1.1.5
   1-tetradec-7-enoyl-sn-glycerol 3-phosphate + H2O → Glycerol 3-phosphate + H+ + tetradecenoate (n-C14:1)  (cytosol)
   Genes: WUM_RS12615 or WUM_RS10045

43. glycerol-3-phosphate acyltransferase (C16:0) (G3PAT160), EC 2.3.1.15
   Glycerol 3-phosphate + Palmitoyl-ACP (n-C16:0ACP) → 1-hexadecanoyl-sn-glycerol 3-phosphate + acyl carrier protein  (cytosol)
   Genes: WUM_RS09680 and WUM_RS10305

44. palmitoyl-1-acylglycerol-3-phosphate O-acyltransferase (ACOAAGPAT160), EC 2.3.1.51
   1-hexadecanoyl-sn-glycerol 3-phosphate + Palmitoyl-CoA (n-C16:0CoA) → CoA + 1,2-dihexadecanoyl-sn-glycerol 3-phosphate  (cytosol)
   Genes: WUM_RS12440

45. CDP-diacylglycerol synthetase (n-C16:0) (DASYN160), EC 2.7.7.41
   CTP + H+ + 1,2-dihexadecanoyl-sn-glycerol 3-phosphate → CDP-1,2-dihexadecanoylglycerol + Diphosphate  (cytosol)
   Genes: WUM_RS09845

46. Phosphatidylglycerol synthase (n-C16:0) (PGSA160), EC 2.7.8.5
   CDP-1,2-dihexadecanoylglycerol + Glycerol 3-phosphate → CMP + H+ + Phosphatidylglycerophosphate (dihexadecanoyl, n-C16:0)  (cytosol)
   Genes: WUM_RS09955

47. 1-hexadecanoyl-sn-glycerol 3-phosphate O-acyltransferase (n-C16:0) (AGPAT160), EC 2.3.1.51
   1-hexadecanoyl-sn-glycerol 3-phosphate + Palmitoyl-ACP (n-C16:0ACP) → acyl carrier protein + 1,2-dihexadecanoyl-sn-glycerol 3-phosphate  (cytosol)
   Genes: WUM_RS12440

48. Lysophospholipase L1 (2-acylglycerophosphotidate, n-C16:0) (LPLIPAL1A160), EC 3.1.1.5
   1-hexadecanoyl-sn-glycerol 3-phosphate + H2O → Glycerol 3-phosphate + H+ + Hexadecanoate (n-C16:0)  (cytosol)
   Genes: WUM_RS10045 or WUM_RS12615

49. glycerol-3-phosphate acyltransferase (C16:1) (G3PAT161), EC 2.3.1.15
   Glycerol 3-phosphate + cis-hexadec-9-enoyl-[acyl-carrier protein] (n-C16:1) → 1-hexadec-9-enoyl-sn-glycerol 3-phosphate + acyl carrier protein  (cytosol)
   Genes: WUM_RS09680 and WUM_RS10305

50. 1-hexadec-7-enoyl-sn-glycerol 3-phosphate O-acyltransferase (n-C16:1) (AGPAT161), EC 2.3.1.51
   1-hexadec-9-enoyl-sn-glycerol 3-phosphate + cis-hexadec-9-enoyl-[acyl-carrier protein] (n-C16:1) → acyl carrier protein + 1,2-dihexadec-9-enoyl-sn-glycerol 3-phosphate  (cytosol)
   Genes: WUM_RS12440

51. CDP-diacylglycerol synthetase (n-C16:1) (DASYN161), EC 2.7.7.41
   CTP + H+ + 1,2-dihexadec-9-enoyl-sn-glycerol 3-phosphate → CDP-1,2-dihexadec-9-enoylglycerol + Diphosphate  (cytosol)
   Genes: WUM_RS09845

52. Phosphatidylglycerol synthase (n-C16:1) (PGSA161), EC 2.7.8.5
   CDP-1,2-dihexadec-9-enoylglycerol + Glycerol 3-phosphate → CMP + H+ + Phosphatidylglycerophosphate (dihexadec-9-enoyl, n-C16:1)  (cytosol)
   Genes: WUM_RS09955

53. Lysophospholipase L1 (2-acylglycerophosphotidate, n-C16:1) (LPLIPAL1A161), EC 3.1.1.5
   1-hexadec-9-enoyl-sn-glycerol 3-phosphate + H2O → Glycerol 3-phosphate + H+ + Hexadecenoate (n-C16:1)  (cytosol)
   Genes: WUM_RS12615 or WUM_RS10045

54. glycerol-3-phosphate acyltransferase (C18:0) (G3PAT180), EC 2.3.1.15
   Glycerol 3-phosphate + Octadecanoyl-ACP (n-C18:0ACP) → 1-octadecanoyl-sn-glycerol 3-phosphate + acyl carrier protein  (cytosol)
   Genes: WUM_RS09680 and WUM_RS10305

55. 1-octadecanoyl-sn-glycerol 3-phosphate O-acyltransferase (n-C18:0) (AGPAT180), EC 2.3.1.51
   1-octadecanoyl-sn-glycerol 3-phosphate + Octadecanoyl-ACP (n-C18:0ACP) → acyl carrier protein + 1,2-dioctadecanoyl-sn-glycerol 3-phosphate  (cytosol)
   Genes: WUM_RS12440

56. Phosphatidate phosphatase (n-C18:0) (PAPA180), EC 3.1.3.4
   H2O + 1,2-dioctadecanoyl-sn-glycerol 3-phosphate → 1,2-Diacyl-sn-glycerol (dioctadecanoyl, n-C18:0) + phosphate  (cytosol)

57. diacylglycerol kinase (n-C18:0) (DAGK180), EC 2.7.1.107
   1,2-Diacyl-sn-glycerol (dioctadecanoyl, n-C18:0) + ATP → ADP + H+ + 1,2-dioctadecanoyl-sn-glycerol 3-phosphate  (cytosol)
   Genes: WUM_RS11655

58. Lysophospholipase L1 (2-acylglycerophosphotidate, n-C18:0) (LPLIPAL1A180), EC 3.1.1.5
   1-octadecanoyl-sn-glycerol 3-phosphate + H2O → Glycerol 3-phosphate + H+ + octadecanoate (n-C18:0)  (cytosol)
   Genes: WUM_RS10045 or WUM_RS12615

59. glycerol-3-phosphate acyltransferase (C18:1) (G3PAT181), EC 2.3.1.15
   Glycerol 3-phosphate + cis-octadec-11-enoyl-[acyl-carrier protein] (n-C18:1) → 1-octadec-11-enoyl-sn-glycerol 3-phosphate + acyl carrier protein  (cytosol)
   Genes: WUM_RS09680 and WUM_RS10305

60. 1-octadec-7-enoyl-sn-glycerol 3-phosphate O-acyltransferase (n-C18:1) (AGPAT181), EC 2.3.1.51
   1-octadec-11-enoyl-sn-glycerol 3-phosphate + cis-octadec-11-enoyl-[acyl-carrier protein] (n-C18:1) → acyl carrier protein + 1,2-dioctadec-11-enoyl-sn-glycerol 3-phosphate  (cytosol)
   Genes: WUM_RS12440

61. CDP-diacylglycerol synthetase (n-C18:1) (DASYN181), EC 2.7.7.41
   CTP + H+ + 1,2-dioctadec-11-enoyl-sn-glycerol 3-phosphate → CDP-1,2-dioctadec-11-enoylglycerol + Diphosphate  (cytosol)
   Genes: WUM_RS09845

62. Phosphatidylglycerol synthase (n-C18:1) (PGSA181), EC 2.7.8.5
   CDP-1,2-dioctadec-11-enoylglycerol + Glycerol 3-phosphate → CMP + H+ + Phosphatidylglycerophosphate (dioctadec-11-enoyl, n-C18:1)  (cytosol)
   Genes: WUM_RS09955

63. Lysophospholipase L1 (2-acylglycerophosphotidate, n-C18:1) (LPLIPAL1A181), EC 3.1.1.5
   1-octadec-11-enoyl-sn-glycerol 3-phosphate + H2O → Glycerol 3-phosphate + H+ + octadecenoate (n-C18:1)  (cytosol)
   Genes: WUM_RS10045 or WUM_RS12615

64. anteisopentadecanoyl-glycerol-3-phosphate O-acyltransferase (G3PATAI15), EC 2.3.1.15
   fa4coa,Anteiso-C15:0 CoA Anteisopentadecanoyl-CoA + Glycerol 3-phosphate + H+ → 1-anteisopentadecanoyl-sn-glycerol 3-phosphate (12-methyl-tetradecanoyl, anteiso-C15) + CoA  (cytosol)
   Genes: WUM_RS09680 and WUM_RS10305

65. anteisopentadecanoyl-1-acylglycerol-3-phosphate O-acyltransferase (ACOAAGPATAI15), EC 2.3.1.51
   1-anteisopentadecanoyl-sn-glycerol 3-phosphate (12-methyl-tetradecanoyl, anteiso-C15) + fa4coa,Anteiso-C15:0 CoA Anteisopentadecanoyl-CoA → CoA + H+ + 1,2-dianteisopentadecanoyl-sn-glycerol 3-phosphate (12-methyl-tetradecanoyl, anteiso-C15)  (cytosol)
   Genes: WUM_RS12440

66. anteisopentadecanoyl-phosphatidate cytidylyltransferase (DASYNAI15), EC 2.7.7.41
   CTP + H+ + 1,2-dianteisopentadecanoyl-sn-glycerol 3-phosphate (12-methyl-tetradecanoyl, anteiso-C15) → CDP-1,2-dianteisopentadecanoylglycerol (12-methyl-tetradecanoyl, anteiso-C15) + Diphosphate  (cytosol)
   Genes: WUM_RS09845

67. anteisopentadecanoyl-CDPdiacylglycerolsn-glycerol-3-phosphate 3-phosphatidyltransferase (PGSAAI15), EC 2.7.8.5
   CDP-1,2-dianteisopentadecanoylglycerol (12-methyl-tetradecanoyl, anteiso-C15) + Glycerol 3-phosphate → CMP + H+ + Phosphatidylglycerophosphate (12-methyl-tetradecanoyl, anteiso-C15)  (cytosol)
   Genes: WUM_RS09955

68. anteisoheptadecanoyl-glycerol-3-phosphate O-acyltransferase (G3PATAI17), EC 2.3.1.15
   fa12coa,Anteiso-C17:0 CoA Anteisoheptadecanoyl-CoA + Glycerol 3-phosphate → 1-anteisoheptadecanoyl-sn-glycerol 3-phosphate (14-methyl-hexadecanoyl, anteiso-C17) + CoA  (cytosol)
   Genes: WUM_RS09680 and WUM_RS10305

69. anteisoheptadecanoyl-1-acylglycerol-3-phosphate O-acyltransferase (ACOAAGPATAI17), EC 2.3.1.51
   1-anteisoheptadecanoyl-sn-glycerol 3-phosphate (14-methyl-hexadecanoyl, anteiso-C17) + fa12coa,Anteiso-C17:0 CoA Anteisoheptadecanoyl-CoA → CoA + 1,2-dianteisoheptadecanoyl-sn-glycerol 3-phosphate (14-methyl-hexadecanoyl, anteiso-C17)  (cytosol)
   Genes: WUM_RS12440

70. anteisoheptadecanoyl-phosphatidate cytidylyltransferase (DASYNAI17), EC 2.7.7.41
   CTP + H+ + 1,2-dianteisoheptadecanoyl-sn-glycerol 3-phosphate (14-methyl-hexadecanoyl, anteiso-C17) → CDP-1,2-dianteisoheptadecanoylglycerol (14-methyl-hexadecanoyl, anteiso-C17) + Diphosphate  (cytosol)
   Genes: WUM_RS09845

71. anteisoheptadecanoyl-CDPdiacylglycerolsn-glycerol-3-phosphate 3-phosphatidyltransferase (PGSAAI17), EC 2.7.8.5
   CDP-1,2-dianteisoheptadecanoylglycerol (14-methyl-hexadecanoyl, anteiso-C17) + Glycerol 3-phosphate → CMP + H+ + Phosphatidylglycerophosphate (14-methyl-hexadecanoyl, anteiso-C17)  (cytosol)
   Genes: WUM_RS09955

72. anteisoheptadecanoyl-Phosphatidylglycerophosphate phosphohydrolase (PGPPAI17), EC 3.1.3.27
   H2O + Phosphatidylglycerophosphate (14-methyl-hexadecanoyl, anteiso-C17) → Phosphatidylglycerol (14-methyl-hexadecanoyl, anteiso-C17) + phosphate  (cytosol)

73. anteisoheptadecanoyl-CDPdiacylglycerol-serine O-phosphatidyltransferase (PSSAAI17), EC 2.7.8.8
   CDP-1,2-dianteisoheptadecanoylglycerol (14-methyl-hexadecanoyl, anteiso-C17) + L-serine → CMP + H+ + Phosphatidylserine (14-methyl-hexadecanoyl, anteiso-C17)  (cytosol)

74. anteisoheptadecanoyl-phosphatidylserine decarboxylase (PSDAI17), EC 4.1.1.65
   H+ + Phosphatidylserine (14-methyl-hexadecanoyl, anteiso-C17) → CO2 + Phosphatidylethanolamine (14-methyl-hexadecanoyl, anteiso-C17)  (cytosol)

75. anteisoheptadecanoyl-phosphatidic acid phosphatase (PAAI17P), EC 3.1.3.4
   H2O + 1,2-dianteisoheptadecanoyl-sn-glycerol 3-phosphate (14-methyl-hexadecanoyl, anteiso-C17) → 1,2-Dianteisoheptadecanoyl-sn-glycerol + phosphate  (cytosol)

76. anteisoheptadecanoyl-UDP-glucosyltransferase (monoglucosyl) (AIHDUDPMG)
   1,2-Dianteisoheptadecanoyl-sn-glycerol + UDPglucose ⇌ H+ + Monoglucosyl-1,2 dianteisoheptadecanoylglycerol + UDP  (cytosol)
   Genes: WUM_RS08645

77. anteisoheptadecanoyl-UDP-glucosyltransferase (diglucosyl) (AIHDUPDG)
   Monoglucosyl-1,2 dianteisoheptadecanoylglycerol + UDPglucose ⇌ Diglucosyl-1,2 dianteisoheptadecanoylglycerol + H+ + UDP  (cytosol)
   Genes: WUM_RS08645

78. anteisoheptadecanoyl-Diacylglycerol kinase (IAHDGK), EC 2.7.1.107
   1,2-Dianteisoheptadecanoyl-sn-glycerol + ATP → ADP + H+ + 1,2-dianteisoheptadecanoyl-sn-glycerol 3-phosphate (14-methyl-hexadecanoyl, anteiso-C17)  (cytosol)
   Genes: WUM_RS11655

79. isotetradecanoyl-glycerol-3-phosphate O-acyltransferase (G3PATI14), EC 2.3.1.15
   Glycerol 3-phosphate + H+ + fa1coa,Iso-C14:0 CoA Isotetradecanoyl-CoA → 1-isotetradecanoyl-sn-glycerol 3-phosphate (12-methyl-tridecanoyl, iso-C14) + CoA  (cytosol)
   Genes: WUM_RS10305 and WUM_RS09680

80. isotetradecanoyl-1-acylglycerol-3-phosphate O-acyltransferase (ACOAAGPATI14), EC 2.3.1.51
   1-isotetradecanoyl-sn-glycerol 3-phosphate (12-methyl-tridecanoyl, iso-C14) + fa1coa,Iso-C14:0 CoA Isotetradecanoyl-CoA → CoA + H+ + 1,2-diisotetradecanoyl-sn-glycerol 3-phosphate (12-methyl-tridecanoyl, iso-C14)  (cytosol)
   Genes: WUM_RS12440

81. isotetradecanoyl-phosphatidate cytidylyltransferase (DASYNI14), EC 2.7.7.41
   CTP + H+ + 1,2-diisotetradecanoyl-sn-glycerol 3-phosphate (12-methyl-tridecanoyl, iso-C14) → CDP-1,2-diisotetradecanoylglycerol (12-methyl-tridecanoyl, iso-C14) + Diphosphate  (cytosol)
   Genes: WUM_RS09845